Nicotinate and nicotinamide metabolism - Polaribacter sp. ALD11
KEGG pathway poa00760
Organism: Polaribacter sp. ALD11 (Prokaryotes > Bacteria > Bacteroidota > Polaribacter)
Derived from the reference map by orthology, which does not show that the pathway is active here.
Only part of this genome's gene assignments is listed here.
Class: Metabolism > Metabolism of cofactors and vitamins

## NAD biosynthesis, aspartate => quinolinate => NAD (module M00115, complete in this genome)
(1) L-Aspartate => Iminoaspartate. L-Aspartate + Oxygen <=> Iminoaspartate + Hydrogen peroxide (R00481, EC 1.4.3.16). Catalysed by L-aspartate oxidase: nadB (CW731_09650).
(2) Iminoaspartate => Quinolinate. Quinolinate + 2 H2O + Orthophosphate <=> Iminoaspartate + Glycerone phosphate (R04292, EC 2.5.1.72). Catalysed by quinolinate synthase: CW731_09645.
(3) Quinolinate => Nicotinate D-ribonucleotide. Nicotinate D-ribonucleotide + Diphosphate + CO2 <=> Quinolinate + 5-Phospho-alpha-D-ribose 1-diphosphate (R03348, EC 2.4.2.19). Catalysed by nicotinate-nucleotide pyrophosphorylase (carboxylating): nadC (CW731_04390).
(4) Nicotinate D-ribonucleotide <=> Deamino-NAD+. ATP + Nicotinate D-ribonucleotide <=> Diphosphate + Deamino-NAD+ (R03005, EC 2.7.7.18). Catalysed by nicotinate-nucleotide adenylyltransferase: CW731_10035.
(5) Deamino-NAD+ => NAD+. ATP + Deamino-NAD+ + Ammonia <=> AMP + Diphosphate + NAD+ (R00189, EC 6.3.1.5). Catalysed by NAD+ synthase: nadE (CW731_12565).

## Further reactions
- Succinate semialdehyde => Succinate. Succinate semialdehyde + NAD+ + H2O <=> Succinate + NADH + H+ (R00713, EC 1.2.1.16). Catalysed by succinate-semialdehyde dehydrogenase / glutarate-semialdehyde dehydrogenase: CW731_15265.
- Succinate semialdehyde => Succinate. Succinate semialdehyde + NADP+ + H2O <=> Succinate + NADPH + H+ (R00714, EC 1.2.1.16, 1.2.1.79). Catalysed by succinate-semialdehyde dehydrogenase / glutarate-semialdehyde dehydrogenase: CW731_15265.
- Nicotinate D-ribonucleotide => Nicotinate D-ribonucleoside. Nicotinate D-ribonucleotide + H2O <=> Nicotinate D-ribonucleoside + Orthophosphate (R03346, EC 3.1.3.5). Catalysed by 5'-nucleotidase: CW731_02680; 5'/3'-nucleotidase: CW731_13985; 5'-nucleotidase / UDP-sugar diphosphatase: CW731_01865.
- Nicotinate D-ribonucleoside <=> Nicotinate. Nicotinate D-ribonucleoside + Orthophosphate <=> Nicotinate + alpha-D-Ribose 1-phosphate + H+ (R02295, EC 2.4.2.1). Catalysed by purine-nucleoside phosphorylase: CW731_14200.
- Nicotinamide D-ribonucleotide <=> NAD+. ATP + Nicotinamide D-ribonucleotide <=> Diphosphate + NAD+ (R00137, EC 2.7.7.18). Catalysed by nicotinate-nucleotide adenylyltransferase: CW731_10035.
- NAD+ => NADP+. ATP + NAD+ <=> ADP + NADP+ (R00104, EC 2.7.1.23). Catalysed by NAD+ kinase: CW731_13530.
- NAD+ => Nicotinamide. NAD+ + Histone N6-acetyl-L-lysine + H2O <=> Nicotinamide + Histone-L-lysine + O-Acetyl-ADP-ribose + H+ (R10633, EC 2.3.1.286). Catalysed by NAD-dependent protein deacetylase/lipoamidase: CW731_03315.
- NAD+ => Nicotinamide. NAD+ + Protein N6-acetyl-L-lysine + H2O <=> Nicotinamide + Protein lysine + O-Acetyl-ADP-ribose + H+ (R10634, EC 2.3.1.286). Catalysed by NAD-dependent protein deacetylase/lipoamidase: CW731_03315.
- Nicotinamide D-ribonucleotide => Nicotinamide-beta-riboside. Nicotinamide D-ribonucleotide + H2O <=> Nicotinamide-beta-riboside + Orthophosphate (R02323, EC 3.1.3.5). Catalysed by 5'-nucleotidase: CW731_02680; 5'/3'-nucleotidase: CW731_13985; 5'-nucleotidase / UDP-sugar diphosphatase: CW731_01865.
- Nicotinamide-beta-riboside <=> Nicotinamide. Nicotinamide-beta-riboside + Orthophosphate <=> Nicotinamide + alpha-D-Ribose 1-phosphate (R02294, EC 2.4.2.1). Catalysed by purine-nucleoside phosphorylase: CW731_14200.

## Modules complete in this genome
- NAD biosynthesis, aspartate => quinolinate => NAD (M00115)
- NAD biosynthesis, tryptophan => quinolinate => NAD (M00912)
